Folate biosynthesis in Weissella oryzae
Subsystem of 1129792.0 (lanl/friendlyNets), a genome-scale metabolic model of Weissella oryzae. It holds 11 reactions and 10 genes.
The model file names no subsystems; reactions are grouped by the subsystem or pathway that their identifiers have in BiGG, VMH, KEGG or MetaCyc, so a group may be only a fragment of its pathway.

reaction | equation | compartment | EC | gene rule | PMID
rxn02201_c0: 2-amino-4-hydroxy-6-hydroxymethyl-7,8-dihydropteridine-diphosphate:4-aminobenzoate 2-amino-4-hydroxydihydropteridine-6-methenyltransferase | ABEE + 2-Amino-4-hydroxy-6-hydroxymethyl-7-8-dihydropteridinediphosphate → PPi + H+ + Dihydropteroate | cytosol | 2.5.1.15 | GAK30621.1 | -
rxn02200_c0: 2-amino-4-hydroxy-6-hydroxymethyl-7,8-dihydropteridine:4-aminobenzoate 2-amino-4-hydroxydihydropteridine-6-methenyltransferase | ABEE + 6-hydroxymethyl dihydropterin ⇌ H2O + Dihydropteroate | cytosol | 2.5.1.15 | GAK30621.1 | -
rxn01603_c0: 7,8-dihydropteroate:L-glutamate ligase (ADP-forming) | ATP + L-Glutamate + Dihydropteroate → ADP + Phosphate + H+ + Dihydrofolate | cytosol | 6.3.2.12, 6.3.2.17 | (GAK30509.1 or GAK30623.1 or GAK30576.1) and (GAK30509.1 or GAK30623.1 or GAK30576.1) | -
rxn00302_c0: GTP 8,9-hydrolase | H2O + GTP → Formamidopyrimidine nucleoside triphosphate | cytosol | 3.5.4.16 | GAK30620.1 | -
rxn03419_c0: formamidopyrimidine nucleoside triphosphate amidohydrolase | Formamidopyrimidine nucleoside triphosphate + H2O ⇌ Formate + 2,5-Diaminopyrimidine nucleoside triphosphate + H+ | cytosol | 3.5.4.16 | GAK30620.1 | -
rxn03421_c0: 2,5-Diaminopyrimidine nucleoside triphosphate mutase | 2,5-Diaminopyrimidine nucleoside triphosphate ⇌ 2,5-Diamino-6-(5'-triphosphoryl-3',4'-trihydroxy-2'-oxopentyl)- amino-4-oxopyrimidine | cytosol | 3.5.4.16 | GAK30620.1 or GAK31143.1 or GAK31142.1 | -
rxn03174_c0: 2-Amino-4-hydroxy-6-(erythro-1,2,3-trihydroxypropyl) dihydropteridine triphosphate hydrolase | 2,5-Diamino-6-(5'-triphosphoryl-3',4'-trihydroxy-2'-oxopentyl)- amino-4-oxopyrimidine → H2O + 7,8-Dihydroneopterin 3'-triphosphate | cytosol | 3.5.4.16 | GAK30620.1 or GAK31288.1 | -
rxn03173_c0: Dihydroneopterin triphosphate pyrophosphatase | 7,8-Dihydroneopterin 3'-triphosphate + H2O → Dihydroneopterin phosphate + PPi + 2 H+ | cytosol | 3.6.1.-, 3.6.1.67 | GAK30622.1 | -
rxn03168_c0: Dihydroneopterin monophosphate dephosphorylase | H2O + Dihydroneopterin phosphate → Phosphate + Dihydroneopterin | cytosol | 3.6.1.- | GAK30622.1 | -
rxn02504_c0: 2-amino-4-hydroxy-6-(D-erythro-1,2,3-trihydroxypropyl)-7,8-dihydropteridine glycolaldehyde-lyase | Dihydroneopterin ⇌ Glycolaldehyde + 6-hydroxymethyl dihydropterin | cytosol | 4.1.2.25 | GAK30619.1 | -
rxn00689_c0: Tetrahydrofolate:L-glutamate gamma-ligase (ADP-forming) | ATP + L-Glutamate + Tetrahydrofolate → THF-L-glutamate + ADP + Phosphate + H+ | cytosol | 6.3.2.17 | GAK30509.1 or GAK30623.1 or GAK30576.1 | -